Glycine and Serine Metabolism in bacterium endosymbiont of Pedicinus badii PRUG
Subsystem of EMBL GEMs bacterium endosymbiont of Pedicinus badii PRUG, a genome-scale metabolic model of bacterium endosymbiont of Pedicinus badii PRUG. It holds 4 reactions and 2 genes.
The model file names no subsystems; reactions are grouped by the subsystem or pathway that their identifiers have in BiGG, VMH, KEGG or MetaCyc, so a group may be only a fragment of its pathway.

- L-Serine + 5,6,7,8-Tetrahydrofolate <-> Glycine + H2O + 5,10-Methylenetetrahydrofolate in the cytosol. Glycine hydroxymethyltransferase, reversible (EC 2.1.2.1), encoded by WP_080872570.1.
- Acetyl-CoA + Glycine <-> L-2-Amino-3-oxobutanoate + CoA in the cytosol. Glycine C-acetyltransferase (EC 2.3.1.37), no gene assigned.
- 3-Phospho-D-glycerate + NAD+ -> 3-Phosphohydroxypyruvate + H+ + NADH in the cytosol. Phosphoglycerate dehydrogenase (EC 1.1.1.95), no gene assigned.
- 3-Phosphohydroxypyruvate + L-Glutamate -> 2-Oxoglutarate + O-Phospho-L-serine in the cytosol. Phosphoserine transaminase (EC 2.6.1.52), encoded by WP_080872211.1.

Genes: WP_080872570.1, WP_080872211.1